Carotenoid biosynthesis in Granulibacter bethesdensis
Subsystem of 364410.3 (emmamglass/ProbioticsAndWomensHealth), a genome-scale metabolic model of Granulibacter bethesdensis. It holds 3 reactions and 3 genes.
The model file names no subsystems; reactions are grouped by the subsystem or pathway that their identifiers have in BiGG, VMH, KEGG or MetaCyc, so a group may be only a fragment of its pathway.
The model names genes by KEGG entries, such as slac:SKTS_24320. These are probably homologs, not this organism's own genes.

reaction | equation | compartment | EC | gene rule | PMID
Prephytoene-Diphosphate Synthase | 2 Geranylgeranyl diphosphate -> PPi + H+ + Prephytoene diphosphate | cytosol | 2.5.1.32, 2.5.1.99 | slac:SKTS_24320 or azo:azo1883 or gbe:GbCGDNIH1_0955 | -
Prephytoene-Diphosphate Synthase | Prephytoene diphosphate <-> 15-cis-Phytoene + PPi + H+ | cytosol | 2.5.1.32 | slac:SKTS_24320 or azo:azo1883 or gbe:GbCGDNIH1_0955 | -
PSase | Prephytoene diphosphate <-> Phytoene + PPi + H+ | cytosol | 2.5.1.32 | slac:SKTS_24320 or azo:azo1883 or gbe:GbCGDNIH1_0955 | -